Transport, extracellular in Streptococcus pyogenes A20
Subsystem of AGORA2 Streptococcus pyogenes A20, a genome-scale metabolic model of Streptococcus pyogenes A20, version 2.01. It holds 124 reactions and 82 genes.

reaction | equation | compartment | EC | gene rule | PMID
12DGR180ti: 1,2 diacylglycerol transport (extracellular to cytoplasm, n-C18:0) | 1,2-Diacyl-sn-glycerol (dioctadecanoyl, n-C18:0) [extracellular space] => 1,2-Diacyl-sn-glycerol (dioctadecanoyl, n-C18:0) [cytosol] | several | - | - | -
ACACt2: Acetoacetate Transport via Proton Symport | Acetoacetate [extracellular space] + H+ [extracellular space] <=> Acetoacetate [cytosol] + H+ [cytosol] | several | - | A20_RS00795 | -
ACALDt: Acetaldehyde Reversible Transport | Acetaldehyde [extracellular space] <=> Acetaldehyde [cytosol] | several | - | - | -
ACGAMt2: N-acetylglucosamine transport via proton symport irreversible | N-acetyl-D-glucosamine [extracellular space] + H+ [extracellular space] => N-acetyl-D-glucosamine [cytosol] + H+ [cytosol] | several | - | - | -
ACGApts: N-Acetyl-D-glucosamine transport via PEP:Pyr PTS | N-acetyl-D-glucosamine [extracellular space] + Phosphoenolpyruvate [cytosol] => N-acetyl-D-glucosamine 6-phosphate(2-) [cytosol] + Pyruvate [cytosol] | several | 2.7.1.69 | unknown genes and A20_RS05525 | -
ACNAMabc: N-acetylneuraminic acid uptake via ABC transporter | N-acetylneuraminate [extracellular space] + ATP [cytosol] + H2O [cytosol] => N-acetylneuraminate [cytosol] + ADP [cytosol] + H+ [cytosol] + phosphate [cytosol] | several | - | - | -
ACtr: acetate transporter | Acetate [extracellular space] <=> Acetate [cytosol] | several | - | - | -
ALAASPabc: L-alanyl-L-aspartate transport via ABC system | L-alanyl-L-aspartate [extracellular space] + ATP [cytosol] + H2O [cytosol] => ADP [cytosol] + L-alanyl-L-aspartate [cytosol] + H+ [cytosol] + phosphate [cytosol] | several | - | A20_RS01415 or A20_RS01405 or A20_RS01410 or A20_RS01395 | -
ALAGLNabc: L-alanyl-L-glutamine transport via ABC system | L-alanyl-L-glutamine [extracellular space] + ATP [cytosol] + H2O [cytosol] => ADP [cytosol] + L-alanyl-L-glutamine [cytosol] + H+ [cytosol] + phosphate [cytosol] | several | - | A20_RS01415 or A20_RS01405 or A20_RS01410 or A20_RS01395 | -
ALAGLUabc: L-alanyl-L-glutamate transport via ABC system | L-alanyl-L-glutamate [extracellular space] + ATP [cytosol] + H2O [cytosol] => ADP [cytosol] + L-alanyl-L-glutamate [cytosol] + H+ [cytosol] + phosphate [cytosol] | several | - | A20_RS01415 or A20_RS01405 or A20_RS01410 or A20_RS01395 | -
ALAGLYabc: L-alanylglycine transport via ABC system | L-alanylglycine [extracellular space] + ATP [cytosol] + H2O [cytosol] => ADP [cytosol] + L-alanylglycine [cytosol] + H+ [cytosol] + phosphate [cytosol] | several | - | A20_RS01415 or A20_RS01405 or A20_RS01410 or A20_RS01395 | -
ALAHISabc: L-alanyl-L-histidine transport via ABC system | L-alanyl-L-histidine [extracellular space] + ATP [cytosol] + H2O [cytosol] => ADP [cytosol] + L-alanyl-L-histidine [cytosol] + H+ [cytosol] + phosphate [cytosol] | several | - | A20_RS01415 or A20_RS01405 or A20_RS01410 or A20_RS01395 | -
ALALEUabc: L-alanyl-L-leucine transport via ABC system | L-alanyl-L-leucine [extracellular space] + ATP [cytosol] + H2O [cytosol] => ADP [cytosol] + L-alanyl-L-leucine [cytosol] + H+ [cytosol] + phosphate [cytosol] | several | - | A20_RS01415 or A20_RS01405 or A20_RS01410 or A20_RS01395 | -
ALATHRabc: L-alanyl-L-threonine transport via ABC system | L-alanyl-L-threonine [extracellular space] + ATP [cytosol] + H2O [cytosol] => ADP [cytosol] + L-alanyl-L-threonine [cytosol] + H+ [cytosol] + phosphate [cytosol] | several | - | A20_RS01415 or A20_RS01405 or A20_RS01410 or A20_RS01395 | -
ALAt2r: L-Alanine Reversible Transport via Proton Symport | L-alanine [extracellular space] + H+ [extracellular space] <=> L-alanine [cytosol] + H+ [cytosol] | several | - | - | -
ARBTpts: arbutin transport via PEP:Pyr PTS | Arbutin [extracellular space] + Phosphoenolpyruvate [cytosol] => Arbutin 6-phosphate [cytosol] + Pyruvate [cytosol] | several | - | A20_RS02470 and unknown gene and A20_RS02470 and A20_RS02470 and A20_RS05525 | -
ARBabc: L-arabinose transport via ABC system | L-arabinose [extracellular space] + ATP [cytosol] + H2O [cytosol] => ADP [cytosol] + L-arabinose [cytosol] + H+ [cytosol] + phosphate [cytosol] | several | 3.6.3.17 | (A20_RS06450 and A20_RS06445 and A20_RS06440) or A20_RS08305 | -
ARGt2: L arginine transport in via proton symport | L-arginine [extracellular space] + H+ [extracellular space] => L-arginine [cytosol] + H+ [cytosol] | several | - | - | -
r1667: Y+Lat2 Utilized Transport | L-arginine [extracellular space] + Ornithine [cytosol] <=> L-arginine [cytosol] + Ornithine [extracellular space] | several | - | A20_RS06260 | -
ARSENBabc: arsenobetaine transport in via ABC system | Arsenobetaine [extracellular space] + ATP [cytosol] + H2O [cytosol] => ADP [cytosol] + Arsenobetaine [cytosol] + H+ [cytosol] + phosphate [cytosol] | several | - | A20_RS00995 and A20_RS00990 and A20_RS00995 | -
BHBtp: Transport of (R)-3-hydroxybutanoate [extraorganism-cytosol](passive) | (R)-3-hydroxybutyrate [extracellular space] <=> (R)-3-hydroxybutyrate [cytosol] | several | - | A20_RS06675 | -
BTNabc: Biotin transport via ABC system | ATP [cytosol] + Biotin [extracellular space] + H2O [cytosol] => ADP [cytosol] + Biotin [cytosol] + H+ [cytosol] + phosphate [cytosol] | several | - | A20_RS01080 | -
BUTt2r: Butyrate Transport via Proton Symport, Reversible | Butyrate [extracellular space] + H+ [extracellular space] <=> Butyrate [cytosol] + H+ [cytosol] | several | - | A20_RS00795 | -
CAt4i: Calcium transport via proton antiport, irreversible | calcium(2+) [extracellular space] + H+ [cytosol] => calcium(2+) [cytosol] + H+ [extracellular space] | several | - | - | -
CD2abc1: cadmium transport out via ABC system | ATP [cytosol] + Cadmium [cytosol] + H2O [cytosol] => ADP [cytosol] + Cadmium [extracellular space] + H+ [cytosol] + phosphate [cytosol] | several | 3.6.3.3, 3.6.3.46 | A20_RS05755 | -
CD2t6r: cadmium transport out via antiport, reversible | Cadmium [cytosol] + H+ [extracellular space] + potassium [extracellular space] <=> Cadmium [extracellular space] + H+ [cytosol] + potassium [cytosol] | several | - | A20_RS03325 | -
Kt1r: potassium transport via uniport reversible (facilitated diffusion) | potassium [extracellular space] <=> potassium [cytosol] | several | - | - | -
Kt3: potassium proton antiporter irreversible | H+ [extracellular space] + potassium [cytosol] => H+ [cytosol] + potassium [extracellular space] | several | - | A20_RS01555 or A20_RS01550 | -
ZN2t4: Zinc transport out via antiport | H+ [extracellular space] + potassium [extracellular space] + Zinc [cytosol] <=> H+ [cytosol] + potassium [cytosol] + Zinc [extracellular space] | several | - | A20_RS03325 | -
ZNabc: zinc transport via ABC system | ATP [cytosol] + H2O [cytosol] + Zinc [extracellular space] => ADP [cytosol] + H+ [cytosol] + phosphate [cytosol] + Zinc [cytosol] | several | 3.6.3.5 | A20_RS00610 and unknown gene and A20_RS00605 | -
CELBpts: cellobiose transport via PEPPyr PTS | cellobiose [extracellular space] + Phosphoenolpyruvate [cytosol] => 6-Phospho-beta-D-glucosyl-(1,4)-D-glucose [cytosol] + Pyruvate [cytosol] | several | - | ((A20_RS08590 or A20_RS05340) and (A20_RS08580 or A20_RS05330)) or (A20_RS05345 or A20_RS08585) | -
CGLYabc: L-cysteinylglycine transport via ABC system | ATP [cytosol] + L-cysteinylglycine [extracellular space] + H2O [cytosol] => ADP [cytosol] + L-cysteinylglycine [cytosol] + H+ [cytosol] + phosphate [cytosol] | several | - | A20_RS01415 or A20_RS01405 or A20_RS01410 or A20_RS01395 | -
CO2t: CO2 Transporter via Diffusion | CO2 [extracellular space] <=> CO2 [cytosol] | several | - | - | -
COBALTt5: cobalt transport in/out via permease (no H+) | Co2+ [cytosol] <=> Co2+ [extracellular space] | several | - | A20_RS07670 | -
CTBTabc: Crotono-betaine ABC transport | ATP [cytosol] + crotonobetaine [extracellular space] + H2O [cytosol] => ADP [cytosol] + crotonobetaine [cytosol] + H+ [cytosol] + phosphate [cytosol] | several | - | A20_RS00995 and A20_RS00990 and A20_RS00995 | -
CYSabc: L-cysteine transport via ABC system | ATP [cytosol] + L-cysteine [extracellular space] + H2O [cytosol] => ADP [cytosol] + L-cysteine [cytosol] + H+ [cytosol] + phosphate [cytosol] | several | 3.6.3.21 | A20_RS01520 | -
DACTt3: diacetyl transport out via proton antiport | Diacetyl [cytosol] + H+ [extracellular space] => Diacetyl [extracellular space] + H+ [cytosol] | several | - | - | -
DAPabc: M-diaminopimelic acid ABC transport | meso-2,6-Diaminoheptanedioate [extracellular space] + ATP [cytosol] + H2O [cytosol] => meso-2,6-Diaminoheptanedioate [cytosol] + ADP [cytosol] + H+ [cytosol] + phosphate [cytosol] | several | - | - | -
DFDCYTDabc: Gemcitabine (2,2-difluorodeoxycytidine) Purine nucleoside ABC transporter | ATP [cytosol] + Gemcitabine [extracellular space] + H2O [cytosol] => ADP [cytosol] + Gemcitabine [cytosol] + H+ [cytosol] + phosphate [cytosol] | several | - | 1235829.3.919_25.peg or 1235829.3.920_24.peg or 1235829.3.921_23.peg or 1235829.3.922_22.peg | -
DFDURIte: 2,2-Difluorodeoxyuridine export | 2,2-Difluorodeoxyuridine [cytosol] => 2,2-Difluorodeoxyuridine [extracellular space] | several | - | 1235829.3.919_25.peg or 1235829.3.920_24.peg or 1235829.3.921_23.peg or 1235829.3.922_22.peg | -
D_LACt2: D-Lactate Transport via Proton Symport | H+ [extracellular space] + D-lactate [extracellular space] <=> H+ [cytosol] + D-lactate [cytosol] | several | - | - | -
ETOHt2r: ethanol reversible transport via proton symport | Ethanol [extracellular space] + H+ [extracellular space] <=> Ethanol [cytosol] + H+ [cytosol] | several | - | - | -
FE2abc: iron (II) transport via ABC system | ATP [cytosol] + Fe2+ [extracellular space] + H2O [cytosol] => ADP [cytosol] + Fe2+ [cytosol] + H+ [cytosol] + phosphate [cytosol] | several | - | - | -
FE3abc: iron (III) transport via ABC system | ATP [cytosol] + Fe3+ [extracellular space] + H2O [cytosol] => ADP [cytosol] + Fe3+ [cytosol] + H+ [cytosol] + phosphate [cytosol] | several | 3.6.3.30 | - | -
FECRMabc: Ferrichrome transport via ABC module | ATP [cytosol] + Ferrichrome [extracellular space] + H2O [cytosol] => ADP [cytosol] + Ferrichrome [cytosol] + H+ [cytosol] + phosphate [cytosol] | several | - | A20_RS01770 and unknown genes | -
FOLt: Folate Transport via Proton Symport | Folate [extracellular space] + H+ [extracellular space] <=> Folate [cytosol] + H+ [cytosol] | several | - | - | -
FORt: formate transport via diffusion | Formate [extracellular space] <=> Formate [cytosol] | several | - | - | -
FRUpts: D-fructose transport via PEP:Pyr PTS | D-Fructose [extracellular space] + Phosphoenolpyruvate [cytosol] => D-Fructose 1-phosphate [cytosol] + Pyruvate [cytosol] | several | - | unknown gene and A20_RS03370 and A20_RS03370 and A20_RS05525 and A20_RS03370 | -
GALTpts: Galactitol transport via PEP:Pyr PTS | galactitol [extracellular space] + Phosphoenolpyruvate [cytosol] => Galactitol 1-phosphate [cytosol] + Pyruvate [cytosol] | several | - | unknown gene and A20_RS05525 and unknown genes | -
GALabc: D-galactose transport via ABC system | ATP [cytosol] + D-Galactose [extracellular space] + H2O [cytosol] => ADP [cytosol] + D-Galactose [cytosol] + H+ [cytosol] + phosphate [cytosol] | several | 3.6.3.17 | - | -
GAMpts: D-glucosamine transport via PEP:Pyr PTS | D-Glucosamine [extracellular space] + Phosphoenolpyruvate [cytosol] => D-Glucosamine 6-phosphate [cytosol] + Pyruvate [cytosol] | several | - | unknown gene and A20_RS05525 | -
GBBTNabc: gbbtn[c] ABC transport | ATP [cytosol] + gamma-butyrobetaine [extracellular space] + H2O [cytosol] => ADP [cytosol] + gamma-butyrobetaine [cytosol] + H+ [cytosol] + phosphate [cytosol] | several | - | A20_RS00995 and A20_RS00995 and A20_RS00990 | -
GLCabc: D-glucose transport via ABC system | ATP [cytosol] + D-glucose [extracellular space] + H2O [cytosol] => ADP [cytosol] + D-glucose [cytosol] + H+ [cytosol] + phosphate [cytosol] | several | 3.6.3.17 | (A20_RS06445 and A20_RS06440 and A20_RS06450) or A20_RS08305 | -
GLCpts: D-glucose transport via PEP:Pyr PTS | D-glucose [extracellular space] + Phosphoenolpyruvate [cytosol] => D-Glucose 6-phosphate [cytosol] + Pyruvate [cytosol] | several | - | unknown genes and A20_RS05525) or (A20_RS08345 and A20_RS08345) | -
GLNabc: L-glutamine transport via ABC system | ATP [cytosol] + L-glutamine [extracellular space] + H2O [cytosol] => ADP [cytosol] + L-glutamine [cytosol] + H+ [cytosol] + phosphate [cytosol] | several | 3.6.3.21 | (A20_RS05325 or A20_RS06095) and A20_RS05320 and A20_RS05320 | -
GLYASNabc: Glycyl-L-asparagine transport via ABC system | ATP [cytosol] + Glycyl-L-asparagine [extracellular space] + H2O [cytosol] => ADP [cytosol] + Glycyl-L-asparagine [cytosol] + H+ [cytosol] + phosphate [cytosol] | several | - | A20_RS01415 or A20_RS01405 or A20_RS01410 or A20_RS01395 | -
GLYASPabc: Glycyl-L-aspartate transport via ABC system | ATP [cytosol] + Glycyl-L-aspartate [extracellular space] + H2O [cytosol] => ADP [cytosol] + Glycyl-L-aspartate [cytosol] + H+ [cytosol] + phosphate [cytosol] | several | - | A20_RS01415 or A20_RS01405 or A20_RS01410 or A20_RS01395 | -
GLYBabc: Glycine betaine transport via ABC system | ATP [cytosol] + glycine betaine [extracellular space] + H2O [cytosol] => ADP [cytosol] + glycine betaine [cytosol] + H+ [cytosol] + phosphate [cytosol] | several | - | (A20_RS00995 and A20_RS00990 and A20_RS00995) or A20_RS04265 or A20_RS04270 or A20_RS00990 | -
GLYC3Pt: glycerol-3-phosphate transport in via proton symport | Glycerol 3-phosphate [extracellular space] + H+ [extracellular space] <=> Glycerol 3-phosphate [cytosol] + H+ [cytosol] | several | - | A20_RS01960 | -
GLYCYSabc: Gly-Cys ABC transporter | ATP [cytosol] + Gly-Cys [extracellular space] + H2O [cytosol] => ADP [cytosol] + Gly-Cys [cytosol] + H+ [cytosol] + phosphate [cytosol] | several | - | A20_RS01415 or A20_RS01405 or A20_RS01410 or A20_RS01395 | -
GLYCt: Glycerol Transport via Channel | Glycerol [cytosol] <=> Glycerol [extracellular space] | several | - | A20_RS06845 | -
GLYGLNabc: Glycyl-L-glutamine transport via ABC system | ATP [cytosol] + Glycyl-L-glutamine [extracellular space] + H2O [cytosol] => ADP [cytosol] + Glycyl-L-glutamine [cytosol] + H+ [cytosol] + phosphate [cytosol] | several | - | A20_RS01415 or A20_RS01405 or A20_RS01410 or A20_RS01395 | -
GLYGLUabc: Glycyl-L-glutamate transport via ABC system | ATP [cytosol] + Glycyl-L-glutamate [extracellular space] + H2O [cytosol] => ADP [cytosol] + Glycyl-L-glutamate [cytosol] + H+ [cytosol] + phosphate [cytosol] | several | - | A20_RS01415 or A20_RS01405 or A20_RS01410 or A20_RS01395 | -
GLYLEUPEPT1tc: Transport of Glycylleucine by the Apical Pept1 Amino Acid Transporters | Glycylleucine [extracellular space] + H+ [extracellular space] => Glycylleucine [cytosol] + H+ [cytosol] | several | - | A20_RS01415 or A20_RS01405 or A20_RS01410 or A20_RS01395 | -
GLYMETabc: Glycyl-L-methionine transport via ABC system | ATP [cytosol] + Glycyl-L-methionine [extracellular space] + H2O [cytosol] => ADP [cytosol] + Glycyl-L-methionine [cytosol] + H+ [cytosol] + phosphate [cytosol] | several | - | A20_RS01415 or A20_RS01405 or A20_RS01410 or A20_RS01395 | -
GLYPHEabc: Glycyl-L-phenylalanine transport via ABC system | ATP [cytosol] + Glycylphenylalanine [extracellular space] + H2O [cytosol] => ADP [cytosol] + Glycylphenylalanine [cytosol] + H+ [cytosol] + phosphate [cytosol] | several | - | A20_RS01415 or A20_RS01405 or A20_RS01410 or A20_RS01395 | -
GLYPROabc: Glycyl-L-proline transport via ABC system | ATP [cytosol] + Glycylproline [extracellular space] + H2O [cytosol] => ADP [cytosol] + Glycylproline [cytosol] + H+ [cytosol] + phosphate [cytosol] | several | - | A20_RS01415 or A20_RS01405 or A20_RS01410 or A20_RS01395 | -
GLYTYRabc: Glycyl-L-tyrosine transport via ABC system | ATP [cytosol] + Glycyl-L-tyrosine [extracellular space] + H2O [cytosol] => ADP [cytosol] + Glycyl-L-tyrosine [cytosol] + H+ [cytosol] + phosphate [cytosol] | several | - | A20_RS01415 or A20_RS01405 or A20_RS01410 or A20_RS01395 | -
H2Ot: H2O Transport via Diffusion | H2O [extracellular space] <=> H2O [cytosol] | several | - | - | -
HEMEti: Heme transport via ABC system | ATP [cytosol] + H2O [cytosol] + Protoheme [extracellular space] => ADP [cytosol] + H+ [cytosol] + Protoheme [cytosol] + phosphate [cytosol] | several | 3.6.3.41 | - | -
HG2abc: Mercury (Hg+2) ABC transporter | ATP [cytosol] + H2O [cytosol] + Hg2+ [cytosol] => ADP [cytosol] + H+ [cytosol] + Hg2+ [extracellular space] + phosphate [cytosol] | several | - | A20_RS05755 | -
HISt2r: L-histidine reversible transport via proton symport | H+ [extracellular space] + L-histidine [extracellular space] <=> H+ [cytosol] + L-histidine [cytosol] | several | - | - | -
ILEt2r: L-isoleucine reversible transport via proton symport | H+ [extracellular space] + L-isoleucine [extracellular space] <=> H+ [cytosol] + L-isoleucine [cytosol] | several | - | A20_RS01540 | -
LACpts: Lactose transport via PEP:Pyr PTS | Lactose [extracellular space] + Phosphoenolpyruvate [cytosol] => Lactose 6-phosphate [cytosol] + Pyruvate [cytosol] | several | 2.8.3.1 | A20_RS08095 or A20_RS08100 or A20_RS08095 | -
LEUt2r: L-leucine reversible transport via proton symport | H+ [extracellular space] + L-leucine [extracellular space] <=> H+ [cytosol] + L-leucine [cytosol] | several | - | A20_RS01540 | -
LYSt2r: L-lysine reversible transport via proton symport | H+ [extracellular space] + L-lysine [extracellular space] <=> H+ [cytosol] + L-lysine [cytosol] | several | - | - | -
L_LACt2r: L-Lactate Reversible Transport via Proton Symport | H+ [extracellular space] + L-lactate [extracellular space] <=> H+ [cytosol] + L-lactate [cytosol] | several | - | - | -
MALTHXabc: maltohexaose transport via ABC system | ATP [cytosol] + H2O [cytosol] + Maltohexaose [extracellular space] => ADP [cytosol] + H+ [cytosol] + Maltohexaose [cytosol] + phosphate [cytosol] | several | - | (A20_RS05260 or A20_RS05235) or (A20_RS05255 or A20_RS05240) or (A20_RS05275 or A20_RS05230) | -
MALTTRabc: Maltotriose transport via ABC system | ATP [cytosol] + H2O [cytosol] + maltotriose [extracellular space] => ADP [cytosol] + H+ [cytosol] + maltotriose [cytosol] + phosphate [cytosol] | several | 3.6.3 | (A20_RS05275 or A20_RS05230) and unknown gene and (A20_RS05240 or A20_RS05255) and (A20_RS05260 or A20_RS05235) | -
MALTabc: maltose transport via ABC system | ATP [cytosol] + H2O [cytosol] + Maltose [extracellular space] => ADP [cytosol] + H+ [cytosol] + Maltose [cytosol] + phosphate [cytosol] | several | 3.6.3.19 | (A20_RS06440 and A20_RS06445 and A20_RS06450) or A20_RS08305 or ((A20_RS05240 or A20_RS05255) and (A20_RS05235 or A20_RS05260) and (A20_RS05230 or A20_RS05275)) | -
MALTpts: maltose transport via PEP:Pyr PTS | Maltose [extracellular space] + Phosphoenolpyruvate [cytosol] => Maltose 6-phosphate [cytosol] + Pyruvate [cytosol] | several | - | unknown gene and A20_RS08345 and A20_RS05525 and A20_RS08345 | -
MANpts: D-mannose transport via PEP:Pyr PTS | D-Mannose [extracellular space] + Phosphoenolpyruvate [cytosol] => D-Mannose 6-phosphate [cytosol] + Pyruvate [cytosol] | several | - | (A20_RS07335 or A20_RS03940) or (A20_RS07325 and A20_RS05525 and A20_RS07325 and A20_RS07330 and unknown gene) | -
METALAabc: L-methionyl-L-alanine transport via ABC system | ATP [cytosol] + H2O [cytosol] + L-methionyl-L-alanine [extracellular space] => ADP [cytosol] + H+ [cytosol] + L-methionyl-L-alanine [cytosol] + phosphate [cytosol] | several | - | A20_RS01415 or A20_RS01405 or A20_RS01410 or A20_RS01395 | -
METDabc: D-methionine transport via ABC system | ATP [cytosol] + H2O [cytosol] + D-Methionine [extracellular space] => ADP [cytosol] + H+ [cytosol] + D-Methionine [cytosol] + phosphate [cytosol] | several | - | A20_RS01535 and A20_RS01525 and unknown gene | -
METSOX1abc: L-methionine S-oxide transport via ABC system | ATP [cytosol] + H2O [cytosol] + L-Methionine Sulfoxide [extracellular space] => ADP [cytosol] + H+ [cytosol] + L-Methionine Sulfoxide [cytosol] + phosphate [cytosol] | several | - | unknown gene and A20_RS01525 and A20_RS01535 | -
METSOX2abc: L-methionine R-oxide transport via ABC system | ATP [cytosol] + H2O [cytosol] + L-methionine-R-sulfoxide [extracellular space] => ADP [cytosol] + H+ [cytosol] + L-methionine-R-sulfoxide [cytosol] + phosphate [cytosol] | several | - | A20_RS01525 and unknown gene and A20_RS01535 | -
METabc: L-methionine transport via ABC system | ATP [cytosol] + H2O [cytosol] + L-methionine [extracellular space] => ADP [cytosol] + H+ [cytosol] + L-methionine [cytosol] + phosphate [cytosol] | several | - | A20_RS01535 and A20_RS01525 and unknown gene | -
MK7te: Menaquinone secretion (menaquinone 7) | Menaquinone 7 [extracellular space] => Menaquinone 7 [cytosol] | several | - | - | -
MNLpts: mannitol transport via PEP:Pyr PTS | D-Mannitol [extracellular space] + Phosphoenolpyruvate [cytosol] => D-Mannitol 1-phosphate [cytosol] + Pyruvate [cytosol] | several | - | unknown genes and A20_RS05525 and unknown genes | -
MNabc: manganese transport via ABC system | ATP [cytosol] + H2O [cytosol] + Mn2+ [extracellular space] => ADP [cytosol] + H+ [cytosol] + Mn2+ [cytosol] + phosphate [cytosol] | several | 3.6.3.35 | unknown gene and A20_RS02005 and A20_RS01995 and A20_RS02000 | -
NH4tb: Transport of Ammonium ion | Ammonium [extracellular space] <=> Ammonium [cytosol] | several | 3.2.1.18 | - | -
NMNP: NMN permease | NMN [extracellular space] => NMN [cytosol] | several | - | A20_RS05365 | -
NO2t2r: nitrite transport in via proton symport, reversible | H+ [extracellular space] + Nitrite [extracellular space] <=> H+ [cytosol] + Nitrite [cytosol] | several | - | A20_RS05730 | -
O2t5i: O2 transport in via diffusion | O2 [extracellular space] => O2 [cytosol] | several | - | - | -
PBt: Lead (Pb+2) ABC transporter | ATP [cytosol] + H2O [cytosol] + Lead [cytosol] => ADP [cytosol] + H+ [cytosol] + Lead [extracellular space] + phosphate [cytosol] | several | - | A20_RS05755 | -
PHEt2r: L-phenylalanine reversible transport via proton symport | H+ [extracellular space] + L-phenylalanine [extracellular space] <=> H+ [cytosol] + L-phenylalanine [cytosol] | several | - | - | -
PIabc: phosphate transport via ABC system | ATP [cytosol] + H2O [cytosol] + phosphate [extracellular space] => ADP [cytosol] + H+ [cytosol] + 2 phosphate [cytosol] | several | 3.6.3.27 | (A20_RS04725 or A20_RS04730) and A20_RS04740 and A20_RS04735 and A20_RS04745 | -
PIt7ir | 3 Sodium [extracellular space] + phosphate [extracellular space] => 3 Sodium [cytosol] + phosphate [cytosol] | several | - | A20_RS06895 | -
PNTOabc: Pantothenate transport via ECF transporter | ATP [cytosol] + H2O [cytosol] + (R)-Pantothenate [extracellular space] => ADP [cytosol] + H+ [cytosol] + phosphate [cytosol] + (R)-Pantothenate [cytosol] | several | - | - | -
PNTOt2: Pantothenate reversible transport via proton symport | H+ [extracellular space] + (R)-Pantothenate [extracellular space] <=> H+ [cytosol] + (R)-Pantothenate [cytosol] | several | - | - | -
PROabc: L-proline transport via ABC system | ATP [cytosol] + H2O [cytosol] + L-proline [extracellular space] => ADP [cytosol] + H+ [cytosol] + phosphate [cytosol] + L-proline [cytosol] | several | - | A20_RS04265 or A20_RS04270 | -
PTRCabc: Putrescine-ABC transport | ATP [cytosol] + H2O [cytosol] + Putrescine [extracellular space] => ADP [cytosol] + H+ [cytosol] + phosphate [cytosol] + Putrescine [cytosol] | several | 3.6.3.31 | A20_RS04150 and A20_RS04140 and unknown genes and A20_RS04145 and unknown gene and A20_RS04135 | -
RIBFLVt2r: riboflavin transport in via proton symport reversible | H+ [extracellular space] + Riboflavin [extracellular space] <=> H+ [cytosol] + Riboflavin [cytosol] | several | - | A20_RS01730 | -
SALCpts: salicin transport via PEP:Pyr PTS | Phosphoenolpyruvate [cytosol] + Salicin [extracellular space] => Pyruvate [cytosol] + Salicin 6-phosphate [cytosol] | several | - | A20_RS05525 and A20_RS02470 and A20_RS02470 and unknown gene and A20_RS02470 | -
SBTpts: D sorbitol transport via PEPPyr PTS | Phosphoenolpyruvate [cytosol] + D-glucitol [extracellular space] => Pyruvate [cytosol] + D-Sorbitol 6-phosphate [cytosol] | several | - | unknown gene and A20_RS05525 and unknown genes | -
SERt2r: L-serine reversible transport via proton symport | H+ [extracellular space] + L-serine [extracellular space] <=> H+ [cytosol] + L-serine [cytosol] | several | - | - | -
SHEMEabc: Siroheme transport via ABC system | ATP [cytosol] + H2O [cytosol] + Siroheme [extracellular space] => ADP [cytosol] + H+ [cytosol] + phosphate [cytosol] + Siroheme [cytosol] | several | - | - | -
SO4t2: sulfate transport in via proton symport | H+ [extracellular space] + sulfate [extracellular space] <=> H+ [cytosol] + sulfate [cytosol] | several | - | - | -
SPMDabc: spermidine transport via ABC system | ATP [cytosol] + H2O [cytosol] + Spermidine [extracellular space] => ADP [cytosol] + H+ [cytosol] + phosphate [cytosol] + Spermidine [cytosol] | several | 3.6.3.31 | unknown gene and A20_RS04135 and unknown gene and A20_RS04140 and A20_RS04150 and A20_RS04145 and unknown gene | -
SUCCt2r: succinate transport via proton symport | H+ [extracellular space] + Succinate [extracellular space] <=> H+ [cytosol] + Succinate [cytosol] | several | - | - | -
SUCpts: sucrose transport via PEP:Pyr PTS | Phosphoenolpyruvate [cytosol] + Sucrose [extracellular space] => Pyruvate [cytosol] + Sucrose 6-phosphate [cytosol] | several | 2.7.1.69 | A20_RS05525 and A20_RS07625 and unknown gene and A20_RS07625 | -
THMt3: Thiamine Transport in via Proton Antiport | H+ [cytosol] + Thiamin [extracellular space] <=> H+ [extracellular space] + Thiamin [cytosol] | several | - | - | -
THRt2r: L-threonine reversible transport via proton symport | H+ [extracellular space] + L-threonine [extracellular space] <=> H+ [cytosol] + L-threonine [cytosol] | several | - | - | -
TREpts: trehalose transport via PEP:Pyr PTS | Phosphoenolpyruvate [cytosol] + Trehalose [extracellular space] => Pyruvate [cytosol] + alpha,alpha-Trehalose 6-phosphate [cytosol] | several | 2.7.1.69 | A20_RS08765 and unknown gene and A20_RS08765 and A20_RS05525 | -
TRPt2r: L-tryptophan reversible transport via proton symport | H+ [extracellular space] + L-tryptophan [extracellular space] <=> H+ [cytosol] + L-tryptophan [cytosol] | several | - | - | -
TYRt2r: L-tyrosine reversible transport via proton symport | H+ [extracellular space] + L-tyrosine [extracellular space] <=> H+ [cytosol] + L-tyrosine [cytosol] | several | - | - | -
URAt2: uracil transport in via proton symport | H+ [extracellular space] + uracil [extracellular space] => H+ [cytosol] + uracil [cytosol] | several | - | A20_RS03265 | -
VALt2r: L-valine reversible transport via proton symport | H+ [extracellular space] + L-valine [extracellular space] <=> H+ [cytosol] + L-valine [cytosol] | several | - | A20_RS01540 | -
XANt2: xanthine transport in via proton symport | H+ [extracellular space] + Xanthine [extracellular space] => H+ [cytosol] + Xanthine [cytosol] | several | - | A20_RS04285 | -
r2137: Major Facilitator(MFS) TCDB:2.A.1.14.6 | Chloride [extracellular space] <=> Chloride [cytosol] | several | - | A20_RS05550 or A20_RS02820 | -
Cuabc: Copper transport via ABC system | ATP [cytosol] + Cu2+ [extracellular space] + H2O [cytosol] => ADP [cytosol] + Cu2+ [cytosol] + H+ [cytosol] + phosphate [cytosol] | several | 3.6.3.4 | A20_RS06970 or A20_RS05755 | -
Cut1: Copper export via ATPase | ATP [cytosol] + Cu2+ [cytosol] + H2O [cytosol] => ADP [cytosol] + Cu2+ [extracellular space] + H+ [cytosol] + phosphate [cytosol] | several | 3.6.3, 3.6.3.4 | A20_RS05755 or A20_RS06970 | -
MG2abc: magnesium transport via ABC system | ATP [cytosol] + H2O [cytosol] + magnesium [extracellular space] => ADP [cytosol] + H+ [cytosol] + magnesium [cytosol] + phosphate [cytosol] | several | 3.6.3.2 | - | -
MGt5: magnesium transport in/out via permease (no H+) | magnesium [cytosol] <=> magnesium [extracellular space] | several | - | A20_RS07670 | -

Genes: A20_RS00795, A20_RS05525, A20_RS01415, A20_RS01405, A20_RS01410, A20_RS01395, A20_RS02470, A20_RS06450, A20_RS06445, A20_RS06440, A20_RS08305, A20_RS00995, A20_RS00990, A20_RS06675, A20_RS01080, A20_RS05755, A20_RS03325, A20_RS08590, A20_RS05340, A20_RS08580, A20_RS05330, A20_RS05345, A20_RS08585, A20_RS07670, A20_RS01520, A20_RS06970, 1235829.3.919_25.peg, 1235829.3.920_24.peg, 1235829.3.921_23.peg, 1235829.3.922_22.peg, A20_RS01770, A20_RS03370, A20_RS08345, A20_RS05325, A20_RS06095, A20_RS05320, A20_RS04265, A20_RS04270, A20_RS01960, A20_RS06845, A20_RS01540, A20_RS01555, A20_RS01550, A20_RS08095, A20_RS08100, A20_RS05260, A20_RS05235, A20_RS05255, A20_RS05240, A20_RS05275, A20_RS05230, A20_RS07335, A20_RS03940, A20_RS07325, A20_RS07330, A20_RS01535, A20_RS01525, A20_RS02005, A20_RS01995, A20_RS02000, A20_RS05365, A20_RS05730, A20_RS04725, A20_RS04730, A20_RS04740, A20_RS04735, A20_RS04745, A20_RS06895, A20_RS04150, A20_RS04140, A20_RS04145, A20_RS04135, A20_RS01730, A20_RS07625, A20_RS08765, A20_RS03265, A20_RS04285, A20_RS00610, A20_RS00605, A20_RS06260, A20_RS05550, A20_RS02820